thioredoxin pathway in an organism or community that the file does not name
Subsystem of ecoli (jotech/gapseq), a genome-scale metabolic model of an organism or community that the file does not name. It holds 3 reactions and 1 gene.

1. NADPH:oxidized-thioredoxin oxidoreductase, EC 1.8.1.9
   H+ + NADPH + trdox -> NADP + trdrd  (cytosol)
   Genes: NP_415408.1
   KEGG R02016; MetaNetX MNXR104766

2. L-cysteine,glutathione:NADP+ oxidoreductase (disulfide-forming), EC 1.8.1.9
   NADPH + S-Glutathionyl-L-cysteine -> GSH + NADP + L-Cysteine  (cytosol)
   Genes: NP_415408.1
   KEGG R00900; MetaNetX MNXR106738

3. methaneselenol:NADP+ oxidoreductase, EC 1.8.1.9
   2 H+ + 2 NADPH + Methylselenic acid -> 2 H2O + 2 NADP + Methaneselenol  (cytosol)
   Genes: NP_415408.1